Transport in Arabidopsis thaliana (part 2 of 8)
Subsystem of Model Exported from COBRA Toolbox (emilpaulitz/PCM), a genome-scale metabolic model of Arabidopsis thaliana. It holds 1128 reactions and 180 genes.
The model file names no subsystems; reactions are grouped by the subsystem or pathway that their identifiers have in BiGG, VMH, KEGG or MetaCyc, so a group may be only a fragment of its pathway.

- H+ [cytosol] -> H+ [mitochondrion]. mitochondrial uncoupling protein (proton translocating) (reversible), encoded by PUMP1 [AT3G54110] or UCP2 [AT5G58970] or AT5G19760.
- NADH [cytosol] + NAD+ [peroxisome] -> NAD+ [cytosol] + NADH [peroxisome]. nicotinamide adenine dinucleotide carrier (reversible), encoded by PXN [AT2G39970].
- pmet_DHLAcT_m [mitochondrion] + 5.0937e-05 prot_Q0WQF7 [cytosol] -> Acetyl-Coenzyme A [mitochondrion] + Dihydrolipoamide [mitochondrion]. DHL acetyltransferase (No1), encoded by LTA3 [AT3G52200].
- pmet_DHLAcT_m [mitochondrion] + 5.0937e-05 prot_Q8RWN9 [cytosol] -> Acetyl-Coenzyme A [mitochondrion] + Dihydrolipoamide [mitochondrion]. DHL acetyltransferase (No2), encoded by AT3G13930.
- pmet_DHLAcT_m [mitochondrion] + 5.0937e-05 prot_Q5M729 [cytosol] -> Acetyl-Coenzyme A [mitochondrion] + Dihydrolipoamide [mitochondrion]. DHL acetyltransferase (No3), encoded by AT1G54220.
- pmet_DHLDH2_m [mitochondrion] + 3.0899e-07 prot_Q9M5K3 [cytosol] -> H+ [mitochondrion] + Lipoamide [mitochondrion] + NADH [mitochondrion]. DHL dehydrogenase (No1), encoded by mtLPD1 [AT1G48030].
- pmet_DHLDH2_m [mitochondrion] + 3.0899e-07 prot_Q9M5K2 [cytosol] -> H+ [mitochondrion] + Lipoamide [mitochondrion] + NADH [mitochondrion]. DHL dehydrogenase (No2), encoded by mtLPD2 [AT3G17240].
- pmet_CitS_m [mitochondrion] + 1.6633e-06 prot_P20115 [cytosol] -> H+ [mitochondrion] + Coenzyme A [mitochondrion] + Citrate [mitochondrion]. Cit synthase (No1), encoded by ATCS [AT2G44350].
- pmet_CitS_m [mitochondrion] + 1.6633e-06 prot_Q9M1D3 [cytosol] -> H+ [mitochondrion] + Coenzyme A [mitochondrion] + Citrate [mitochondrion]. Cit synthase (No2), encoded by CSY5 [AT3G60100].
- pmet_cACNDHA_m [mitochondrion] + 5.2411e-05 prot_Q42560 [cytosol] -> H2O [mitochondrion] + cis-Aconitate [mitochondrion]. Aconitase dehydration (No1), encoded by ACO1 [AT4G35830].
- pmet_cACNDHA_m [mitochondrion] + 5.2411e-05 prot_Q9SIB9 [cytosol] -> H2O [mitochondrion] + cis-Aconitate [mitochondrion]. Aconitase dehydration (No2), encoded by ACO3 [AT2G05710].
- pmet_cACNDHA_m [mitochondrion] + 5.2411e-05 prot_Q94A28 [cytosol] -> H2O [mitochondrion] + cis-Aconitate [mitochondrion]. Aconitase dehydration (No3), encoded by ACO2 [AT4G26970].
- 8.4175e-05 prot_Q42560 [cytosol] + pmet_cACNHA_m [mitochondrion] -> Isocitrate [mitochondrion]. Aconitase hydration (No1), encoded by ACO1 [AT4G35830].
- 8.4175e-05 prot_Q9SIB9 [cytosol] + pmet_cACNHA_m [mitochondrion] -> Isocitrate [mitochondrion]. Aconitase hydration (No2), encoded by ACO3 [AT2G05710].
- 8.4175e-05 prot_Q94A28 [cytosol] + pmet_cACNHA_m [mitochondrion] -> Isocitrate [mitochondrion]. Aconitase hydration (No3), encoded by ACO2 [AT4G26970].
- pmet_iCitDHNAD_m [mitochondrion] + 2.4155e-06 prot_Q8LFC0 [cytosol] + 2.4155e-06 prot_Q945K7 [cytosol] -> CO2 [mitochondrion] + NADH [mitochondrion] + 2-Oxoglutarate [mitochondrion]. iCit dehydrogenase (No1), encoded by IDH1 [AT4G35260] and IDH-V [AT5G03290].
- pmet_iCitDHNAD_m [mitochondrion] + 2.4155e-06 prot_Q945K7 [cytosol] + 2.4155e-06 prot_P93032 [cytosol] -> CO2 [mitochondrion] + NADH [mitochondrion] + 2-Oxoglutarate [mitochondrion]. iCit dehydrogenase (No2), encoded by IDH2 [AT2G17130] and IDH-V [AT5G03290].
- pmet_iCitDHNAD_m [mitochondrion] + 2.4155e-06 prot_Q945K7 [cytosol] + 2.4155e-06 prot_O81796 [cytosol] -> CO2 [mitochondrion] + NADH [mitochondrion] + 2-Oxoglutarate [mitochondrion]. iCit dehydrogenase (No3), encoded by IDH-III [AT4G35650] and IDH-V [AT5G03290].
- pmet_iCitDHNAD_m [mitochondrion] + 2.4155e-06 prot_Q8LFC0 [cytosol] + 2.4155e-06 prot_Q8LG77 [cytosol] -> CO2 [mitochondrion] + NADH [mitochondrion] + 2-Oxoglutarate [mitochondrion]. iCit dehydrogenase (No4), encoded by IDH1 [AT4G35260] and IDH-VI [AT3G09810].
- pmet_iCitDHNAD_m [mitochondrion] + 2.4155e-06 prot_P93032 [cytosol] + 2.4155e-06 prot_Q8LG77 [cytosol] -> CO2 [mitochondrion] + NADH [mitochondrion] + 2-Oxoglutarate [mitochondrion]. iCit dehydrogenase (No5), encoded by IDH2 [AT2G17130] and IDH-VI [AT3G09810].
- pmet_iCitDHNAD_m [mitochondrion] + 2.4155e-06 prot_O81796 [cytosol] + 2.4155e-06 prot_Q8LG77 [cytosol] -> CO2 [mitochondrion] + NADH [mitochondrion] + 2-Oxoglutarate [mitochondrion]. iCit dehydrogenase (No6), encoded by IDH-III [AT4G35650] and IDH-VI [AT3G09810].
- pmet_KGDH_m [mitochondrion] + 0.00020281 prot_A0A5S9YI34 [cytosol] + 0.00020281 prot_Q9FLH2 [cytosol] -> CO2 [mitochondrion] + Succinyldihydrolipoamide [mitochondrion]. KG dehydrogenase (No1), encoded by AT5G65750.
- pmet_KGDH_m [mitochondrion] + 0.00020281 prot_A0A384KLZ3 [cytosol] + 0.00020281 prot_F4IWV2 [cytosol] -> CO2 [mitochondrion] + Succinyldihydrolipoamide [mitochondrion]. KG dehydrogenase (No2), encoded by AT3G55410.
- pmet_DHLST_m [mitochondrion] + 5.3112e-05 prot_Q9FLQ4 [cytosol] -> Dihydrolipoamide [mitochondrion] + Succinyl-CoA [mitochondrion]. DHL succinyltransferase (No1), encoded by AT5G55070.
- pmet_DHLST_m [mitochondrion] + 5.3112e-05 prot_Q8H107 [cytosol] -> Dihydrolipoamide [mitochondrion] + Succinyl-CoA [mitochondrion]. DHL succinyltransferase (No2), encoded by AT4G26910.
- pmet_SCACoAL_m [mitochondrion] + 1.382e-06 prot_O82662 [cytosol] + 1.382e-06 prot_P68209 [cytosol] -> Coenzyme A [mitochondrion] + Succinate [mitochondrion] + Adenosine triphosphate [mitochondrion]. SCA-CoA ligase (No1), encoded by AT5G08300 and AT2G20420.
- pmet_SCACoAL_m [mitochondrion] + 1.382e-06 prot_O82662 [cytosol] + 1.382e-06 prot_Q8LAD2 [cytosol] -> Coenzyme A [mitochondrion] + Succinate [mitochondrion] + Adenosine triphosphate [mitochondrion]. SCA-CoA ligase (No2), encoded by AT5G23250 and AT2G20420.
- pmet_FumHA_m [mitochondrion] + 1.3603e-06 prot_P93033 [cytosol] -> Malate [mitochondrion]. Fum hydratase (No1), encoded by FUM1 [AT2G47510].
- pmet_FumHA_m [mitochondrion] + 1.3603e-06 prot_Q9FI53 [cytosol] -> Malate [mitochondrion]. Fum hydratase (No2), encoded by FUM2 [AT5G50950].
- pmet_MalDH1_m [mitochondrion] + 8.6535e-05 prot_Q9ZP06 [cytosol] -> H+ [mitochondrion] + NADH [mitochondrion] + Oxaloacetate [mitochondrion]. Mal dehydrogenase (No1), encoded by mMDH1 [AT1G53240].
- pmet_MalDH1_m [mitochondrion] + 8.6535e-05 prot_Q9LKA3 [cytosol] -> H+ [mitochondrion] + NADH [mitochondrion] + Oxaloacetate [mitochondrion]. Mal dehydrogenase (No2), encoded by mMDH2 [AT3G15020].
- Adenosine diphosphate [mitochondrion] + Orthophosphate [mitochondrion] + 3 H+ [intermembraneSpace] -> pmet_cplx5_m [mitochondrion]. ATP synthase (arm), encoded by (atp1 [ATMG01190] and AT5G08670 and ATP3 [AT2G33040] and ATP5 [AT5G13450] and AT1G51650 and ATMG00410 and ATMG00640 and ATMG01080 and ATPQ [AT3G52300]) or (atp1 [ATMG01190] and AT5G08690 and ATP3 [AT2G33040] and ATP5 [AT5G13450] and AT1G51650 and ATMG00410 and ATMG00640 and ATMG01080 and ATPQ [AT3G52300]) or (atp1 [ATMG01190] and AT5G08680 and ATP3 [AT2G33040] and ATP5 [AT5G13450] and AT1G51650 and ATMG00410 and ATMG00640 and ATMG01080 and ATPQ [AT3G52300]) or (atp1 [ATMG01190] and AT5G08670 and ATP3 [AT2G33040] and AT5G47030 and AT1G51650 and ATMG00410 and ATMG00640 and ATMG01080 and ATPQ [AT3G52300]) or (atp1 [ATMG01190] and AT5G08690 and ATP3 [AT2G33040] and AT5G47030 and AT1G51650 and ATMG00410 and ATMG00640 and ATMG01080 and ATPQ [AT3G52300]) or (atp1 [ATMG01190] and AT5G08680 and ATP3 [AT2G33040] and AT5G47030 and AT1G51650 and ATMG00410 and ATMG00640 and ATMG01080 and ATPQ [AT3G52300]) or (atp1 [ATMG01190] and AT5G08670 and ATP3 [AT2G33040] and ATP5 [AT5G13450] and AT1G51650 and ATMG01170 and ATMG00640 and ATMG01080 and ATPQ [AT3G52300]) or (atp1 [ATMG01190] and AT5G08690 and ATP3 [AT2G33040] and ATP5 [AT5G13450] and AT1G51650 and ATMG01170 and ATMG00640 and ATMG01080 and ATPQ [AT3G52300]) or (atp1 [ATMG01190] and AT5G08680 and ATP3 [AT2G33040] and ATP5 [AT5G13450] and AT1G51650 and ATMG01170 and ATMG00640 and ATMG01080 and ATPQ [AT3G52300]) or (atp1 [ATMG01190] and AT5G08670 and ATP3 [AT2G33040] and AT5G47030 and AT1G51650 and ATMG01170 and ATMG00640 and ATMG01080 and ATPQ [AT3G52300]) or (atp1 [ATMG01190] and AT5G08690 and ATP3 [AT2G33040] and AT5G47030 and AT1G51650 and ATMG01170 and ATMG00640 and ATMG01080 and ATPQ [AT3G52300]) or (atp1 [ATMG01190] and AT5G08680 and ATP3 [AT2G33040] and AT5G47030 and AT1G51650 and ATMG01170 and ATMG00640 and ATMG01080 and ATPQ [AT3G52300]) or (atp1 [ATMG01190] and AT5G08670 and ATP3 [AT2G33040] and ATP5 [AT5G13450] and AT1G51650 and ATMG00410 and ATMG00480 and ATMG01080 and ATPQ [AT3G52300]) or (atp1 [ATMG01190] and AT5G08690 and ATP3 [AT2G33040] and ATP5 [AT5G13450] and AT1G51650 and ATMG00410 and ATMG00480 and ATMG01080 and ATPQ [AT3G52300]) or (atp1 [ATMG01190] and AT5G08680 and ATP3 [AT2G33040] and ATP5 [AT5G13450] and AT1G51650 and ATMG00410 and ATMG00480 and ATMG01080 and ATPQ [AT3G52300]) or (atp1 [ATMG01190] and AT5G08670 and ATP3 [AT2G33040] and AT5G47030 and AT1G51650 and ATMG00410 and ATMG00480 and ATMG01080 and ATPQ [AT3G52300]) or (atp1 [ATMG01190] and AT5G08690 and ATP3 [AT2G33040] and AT5G47030 and AT1G51650 and ATMG00410 and ATMG00480 and ATMG01080 and ATPQ [AT3G52300]) or (atp1 [ATMG01190] and AT5G08680 and ATP3 [AT2G33040] and AT5G47030 and AT1G51650 and ATMG00410 and ATMG00480 and ATMG01080 and ATPQ [AT3G52300]) or (atp1 [ATMG01190] and AT5G08670 and ATP3 [AT2G33040] and ATP5 [AT5G13450] and AT1G51650 and ATMG01170 and ATMG00480 and ATMG01080 and ATPQ [AT3G52300]) or (atp1 [ATMG01190] and AT5G08690 and ATP3 [AT2G33040] and ATP5 [AT5G13450] and AT1G51650 and ATMG01170 and ATMG00480 and ATMG01080 and ATPQ [AT3G52300]) or (atp1 [ATMG01190] and AT5G08680 and ATP3 [AT2G33040] and ATP5 [AT5G13450] and AT1G51650 and ATMG01170 and ATMG00480 and ATMG01080 and ATPQ [AT3G52300]) or (atp1 [ATMG01190] and AT5G08670 and ATP3 [AT2G33040] and AT5G47030 and AT1G51650 and ATMG01170 and ATMG00480 and ATMG01080 and ATPQ [AT3G52300]) or (atp1 [ATMG01190] and AT5G08690 and ATP3 [AT2G33040] and AT5G47030 and AT1G51650 and ATMG01170 and ATMG00480 and ATMG01080 and ATPQ [AT3G52300]) or (atp1 [ATMG01190] and AT5G08680 and ATP3 [AT2G33040] and AT5G47030 and AT1G51650 and ATMG01170 and ATMG00480 and ATMG01080 and ATPQ [AT3G52300]) or (atp1 [ATMG01190] and AT5G08670 and ATP3 [AT2G33040] and ATP5 [AT5G13450] and AT1G51650 and ATMG00410 and ATMG00640 and AT2G07671 and ATPQ [AT3G52300]) or (atp1 [ATMG01190] and AT5G08690 and ATP3 [AT2G33040] and ATP5 [AT5G13450] and AT1G51650 and ATMG00410 and ATMG00640 and AT2G07671 and ATPQ [AT3G52300]) or (atp1 [ATMG01190] and AT5G08680 and ATP3 [AT2G33040] and ATP5 [AT5G13450] and AT1G51650 and ATMG00410 and ATMG00640 and AT2G07671 and ATPQ [AT3G52300]) or (atp1 [ATMG01190] and AT5G08670 and ATP3 [AT2G33040] and AT5G47030 and AT1G51650 and ATMG00410 and ATMG00640 and AT2G07671 and ATPQ [AT3G52300]) or (atp1 [ATMG01190] and AT5G08690 and ATP3 [AT2G33040] and AT5G47030 and AT1G51650 and ATMG00410 and ATMG00640 and AT2G07671 and ATPQ [AT3G52300]) or (atp1 [ATMG01190] and AT5G08680 and ATP3 [AT2G33040] and AT5G47030 and AT1G51650 and ATMG00410 and ATMG00640 and AT2G07671 and ATPQ [AT3G52300]) or (atp1 [ATMG01190] and AT5G08670 and ATP3 [AT2G33040] and ATP5 [AT5G13450] and AT1G51650 and ATMG01170 and ATMG00640 and AT2G07671 and ATPQ [AT3G52300]) or (atp1 [ATMG01190] and AT5G08690 and ATP3 [AT2G33040] and ATP5 [AT5G13450] and AT1G51650 and ATMG01170 and ATMG00640 and AT2G07671 and ATPQ [AT3G52300]) or (atp1 [ATMG01190] and AT5G08680 and ATP3 [AT2G33040] and ATP5 [AT5G13450] and AT1G51650 and ATMG01170 and ATMG00640 and AT2G07671 and ATPQ [AT3G52300]) or (atp1 [ATMG01190] and AT5G08670 and ATP3 [AT2G33040] and AT5G47030 and AT1G51650 and ATMG01170 and ATMG00640 and AT2G07671 and ATPQ [AT3G52300]) or (atp1 [ATMG01190] and AT5G08690 and ATP3 [AT2G33040] and AT5G47030 and AT1G51650 and ATMG01170 and ATMG00640 and AT2G07671 and ATPQ [AT3G52300]) or (atp1 [ATMG01190] and AT5G08680 and ATP3 [AT2G33040] and AT5G47030 and AT1G51650 and ATMG01170 and ATMG00640 and AT2G07671 and ATPQ [AT3G52300]) or (atp1 [ATMG01190] and AT5G08670 and ATP3 [AT2G33040] and ATP5 [AT5G13450] and AT1G51650 and ATMG00410 and ATMG00480 and AT2G07671 and ATPQ [AT3G52300]) or (atp1 [ATMG01190] and AT5G08690 and ATP3 [AT2G33040] and ATP5 [AT5G13450] and AT1G51650 and ATMG00410 and ATMG00480 and AT2G07671 and ATPQ [AT3G52300]) or (atp1 [ATMG01190] and AT5G08680 and ATP3 [AT2G33040] and ATP5 [AT5G13450] and AT1G51650 and ATMG00410 and ATMG00480 and AT2G07671 and ATPQ [AT3G52300]) or (atp1 [ATMG01190] and AT5G08670 and ATP3 [AT2G33040] and AT5G47030 and AT1G51650 and ATMG00410 and ATMG00480 and AT2G07671 and ATPQ [AT3G52300]) or (atp1 [ATMG01190] and AT5G08690 and ATP3 [AT2G33040] and AT5G47030 and AT1G51650 and ATMG00410 and ATMG00480 and AT2G07671 and ATPQ [AT3G52300]) or (atp1 [ATMG01190] and AT5G08680 and ATP3 [AT2G33040] and AT5G47030 and AT1G51650 and ATMG00410 and ATMG00480 and AT2G07671 and ATPQ [AT3G52300]) or (atp1 [ATMG01190] and AT5G08670 and ATP3 [AT2G33040] and ATP5 [AT5G13450] and AT1G51650 and ATMG01170 and ATMG00480 and AT2G07671 and ATPQ [AT3G52300]) or (atp1 [ATMG01190] and AT5G08690 and ATP3 [AT2G33040] and ATP5 [AT5G13450] and AT1G51650 and ATMG01170 and ATMG00480 and AT2G07671 and ATPQ [AT3G52300]) or (atp1 [ATMG01190] and AT5G08680 and ATP3 [AT2G33040] and ATP5 [AT5G13450] and AT1G51650 and ATMG01170 and ATMG00480 and AT2G07671 and ATPQ [AT3G52300]) or (atp1 [ATMG01190] and AT5G08670 and ATP3 [AT2G33040] and AT5G47030 and AT1G51650 and ATMG01170 and ATMG00480 and AT2G07671 and ATPQ [AT3G52300]) or (atp1 [ATMG01190] and AT5G08690 and ATP3 [AT2G33040] and AT5G47030 and AT1G51650 and ATMG01170 and ATMG00480 and AT2G07671 and ATPQ [AT3G52300]) or (atp1 [ATMG01190] and AT5G08680 and ATP3 [AT2G33040] and AT5G47030 and AT1G51650 and ATMG01170 and ATMG00480 and AT2G07671 and ATPQ [AT3G52300]).
- pmet_GCAO_p [peroxisome] + 8.9031e-06 prot_Q9LRR9 [cytosol] -> Glyoxylate [peroxisome] + Hydrogen peroxide [peroxisome]. GCA oxidase (No1), encoded by GOX1 [AT3G14420].
- pmet_GCAO_p [peroxisome] + 8.9031e-06 prot_Q9LRS0 [cytosol] -> Glyoxylate [peroxisome] + Hydrogen peroxide [peroxisome]. GCA oxidase (No2), encoded by GOX2 [AT3G14415].
- pmet_GCAO_p [peroxisome] + 8.9031e-06 prot_Q24JJ8 [cytosol] -> Glyoxylate [peroxisome] + Hydrogen peroxide [peroxisome]. GCA oxidase (No3), encoded by HAOX2 [AT3G14150].
- pmet_GCAO_p [peroxisome] + 8.9031e-06 prot_O49506 [cytosol] -> Glyoxylate [peroxisome] + Hydrogen peroxide [peroxisome]. GCA oxidase (No4), encoded by GOX3 [AT4G18360].
- pmet_CAT_p [peroxisome] + 3.4722e-09 prot_Q42547 [cytosol] -> O2 [peroxisome] + 2 H2O [peroxisome]. Catalase (No1), encoded by CAT3 [AT1G20620].
- pmet_CAT_p [peroxisome] + 3.4722e-09 prot_Q96528 [cytosol] -> O2 [peroxisome] + 2 H2O [peroxisome]. Catalase (No2), encoded by CAT1 [AT1G20630].
- pmet_CAT_p [peroxisome] + 3.4722e-09 prot_P25819 [cytosol] -> O2 [peroxisome] + 2 H2O [peroxisome]. Catalase (No3), encoded by CAT2 [AT4G35090].
- pmet_GGAT_p [peroxisome] + 1.917e-06 prot_Q9LR30 [cytosol] -> Glycine [peroxisome] + 2-Oxoglutarate [peroxisome]. Glu:GLX aminotransferase (No1), encoded by GGT1 [AT1G23310].
- pmet_GGAT_p [peroxisome] + 1.917e-06 prot_Q9S7E9 [cytosol] -> Glycine [peroxisome] + 2-Oxoglutarate [peroxisome]. Glu:GLX aminotransferase (No2), encoded by AOAT2 [AT1G70580].
- pmet_GlyDH_m [mitochondrion] + 4.5687e-05 prot_Q94B78 [cytosol] -> CO2 [mitochondrion] + Aminomethyldihydrolipoylprotein [mitochondrion]. Gly dehydrogenase (No1), encoded by GLDP1 [AT4G33010].
- Aminomethyldihydrolipoylprotein [mitochondrion] + 5,6,7,8-Tetrahydrofolate [mitochondrion] + 1.3291e-05 prot_O65396 [cytosol] -> Dihydrolipolprotein [mitochondrion] + 5,10-Methylenetetrahydrofolate [mitochondrion] + Ammonia [mitochondrion]. Aminomethyltransferase (No1), encoded by AT1G11860.
- pmet_GlyDH_m [mitochondrion] + 4.5687e-05 prot_O80988 [cytosol] -> CO2 [mitochondrion] + Aminomethyldihydrolipoylprotein [mitochondrion]. Gly dehydrogenase (No2), encoded by GLDP2 [AT2G26080].
- 4.8393e-07 prot_Q9M5K3 [cytosol] + pmet_DHLDH1_m [mitochondrion] -> H+ [mitochondrion] + NADH [mitochondrion] + Lipoylprotein [mitochondrion]. DHL dehydrogenase (No1), encoded by mtLPD1 [AT1G48030].
- 4.8393e-07 prot_Q9M5K2 [cytosol] + pmet_DHLDH1_m [mitochondrion] -> H+ [mitochondrion] + NADH [mitochondrion] + Lipoylprotein [mitochondrion]. DHL dehydrogenase (No2), encoded by mtLPD2 [AT3G17240].
- pmet_GlyHMT_m [mitochondrion] + 5.5556e-05 prot_Q9SZJ5 [cytosol] -> 5,6,7,8-Tetrahydrofolate [mitochondrion] + L-Serine [mitochondrion]. Gly hydroxymethyltransferase (No1), encoded by SHM1 [AT4G37930].
- pmet_GlyHMT_m [mitochondrion] + 5.5556e-05 prot_Q94C74 [cytosol] -> 5,6,7,8-Tetrahydrofolate [mitochondrion] + L-Serine [mitochondrion]. Gly hydroxymethyltransferase (No2), encoded by SHM2 [AT5G26780].
- pmet_MalDH1_p [peroxisome] + 8.6535e-05 prot_O82399 [cytosol] -> NADH [peroxisome] + H+ [peroxisome] + Oxaloacetate [peroxisome]. Mal dehydrogenase (No1), encoded by PMDH1 [AT2G22780].
- pmet_MalDH1_p [peroxisome] + 8.6535e-05 prot_Q9ZP05 [cytosol] -> NADH [peroxisome] + H+ [peroxisome] + Oxaloacetate [peroxisome]. Mal dehydrogenase (No2), encoded by PMDH2 [AT5G09660].
- pmet_AlaTA_m [mitochondrion] + 4.0492e-05 prot_Q9LDV4 [cytosol] -> 2-Oxoglutarate [mitochondrion] + L-Alanine [mitochondrion]. Ala transaminase (No1), encoded by ALAAT2 [AT1G72330].
- pmet_AlaTA_m [mitochondrion] + 0.0007716 prot_Q9SR86 [cytosol] -> 2-Oxoglutarate [mitochondrion] + L-Alanine [mitochondrion]. Ala transaminase (No2), encoded by PYD4 [AT3G08860].
- pmet_AlaTA_m [mitochondrion] + 4.0492e-05 prot_F4I7I0 [cytosol] -> 2-Oxoglutarate [mitochondrion] + L-Alanine [mitochondrion]. Ala transaminase (No3), encoded by AlaAT1 [AT1G17290].
- 1.917e-06 prot_Q9LR30 [cytosol] + pmet_AlaTA_p [peroxisome] -> 2-Oxoglutarate [peroxisome] + L-Alanine [peroxisome]. Ala transaminase (No1), encoded by GGT1 [AT1G23310].
- 1.917e-06 prot_Q9S7E9 [cytosol] + pmet_AlaTA_p [peroxisome] -> 2-Oxoglutarate [peroxisome] + L-Alanine [peroxisome]. Ala transaminase (No2), encoded by AOAT2 [AT1G70580].
- pmet_AspAT_m [mitochondrion] + 4.8393e-07 prot_P46644 [cytosol] -> 2-Oxoglutarate [mitochondrion] + L-Aspartate [mitochondrion]. Asp aminotransferase (No1), encoded by ASP3 [AT5G11520].
- pmet_AspAT_m [mitochondrion] + 4.8393e-07 prot_P46643 [cytosol] -> 2-Oxoglutarate [mitochondrion] + L-Aspartate [mitochondrion]. Asp aminotransferase (No2), encoded by ASP1 [AT2G30970].
- 2.356e-06 prot_Q42588 [cytosol] + pmet_SerAcT_m [mitochondrion] -> Coenzyme A [mitochondrion] + O-Acetyl-L-serine [mitochondrion]. Ser O-acetyltransferase (No1), encoded by SERAT2;1 [AT1G55920].
- 2.356e-06 prot_Q39218 [cytosol] + pmet_SerAcT_m [mitochondrion] -> Coenzyme A [mitochondrion] + O-Acetyl-L-serine [mitochondrion]. Ser O-acetyltransferase (No2), encoded by SERAT2;2 [AT3G13110].
- 0.00013889 prot_Q9S757 [cytosol] + pmet_CysS_m [mitochondrion] -> H+ [mitochondrion] + L-Cysteine [mitochondrion] + Acetate [mitochondrion]. Cys synthase (No1), encoded by CYSC1 [AT3G61440].
- Acetate [mitochondrion] -> Acetate [cytosol]. AC diffusion (reversible), no gene assigned.
- Acetate [cytosol] -> Acetate [chloroplast]. AC diffusion, no gene assigned.
- Acetate [chloroplast] -> Acetate [cytosol]. AC diffusion (reversible), no gene assigned.
- Acetate [cytosol] -> Acetate [mitochondrion]. AC diffusion, no gene assigned.
- 3.8052e-07 prot_O22682 [cytosol] + pmet_CysS_m [mitochondrion] -> H+ [mitochondrion] + L-Cysteine [mitochondrion] + Acetate [mitochondrion]. Cys synthase (No2), encoded by CS26 [AT3G03630].
- 1.1973e-06 prot_P47999 [cytosol] + pmet_CysS_m [mitochondrion] -> H+ [mitochondrion] + L-Cysteine [mitochondrion] + Acetate [mitochondrion]. Cys synthase (No3), encoded by OASB [AT2G43750].
- pmet_CysS_m [mitochondrion] + 0.00013889 prot_Q9SXS7 [cytosol] -> H+ [mitochondrion] + L-Cysteine [mitochondrion] + Acetate [mitochondrion]. Cys synthase (No4), encoded by CYSD2 [AT5G28020].
- pmet_GluDH1NAD_m [mitochondrion] + 2.1368e-06 prot_Q43314 [cytosol] -> NAD+ [mitochondrion] + H2O [mitochondrion] + L-Glutamate [mitochondrion]. Glu dehydrogenase (No1), encoded by GDH1 [AT5G18170].
- pmet_GluDH1NAD_m [mitochondrion] + 2.1368e-06 prot_Q38946 [cytosol] -> NAD+ [mitochondrion] + H2O [mitochondrion] + L-Glutamate [mitochondrion]. Glu dehydrogenase (No2), encoded by GDH2 [AT5G07440].
- pmet_GluDH1NAD_m [mitochondrion] + 2.1368e-06 prot_Q9S7A0 [cytosol] -> NAD+ [mitochondrion] + H2O [mitochondrion] + L-Glutamate [mitochondrion]. Glu dehydrogenase (No3), encoded by GDH3 [AT3G03910].
- 2.1368e-06 prot_Q43314 [cytosol] + pmet_GluDH1NADP_m [mitochondrion] -> H2O [mitochondrion] + NADP+ [mitochondrion] + L-Glutamate [mitochondrion]. Glu dehydrogenase (No1), encoded by GDH1 [AT5G18170].
- 2.1368e-06 prot_Q38946 [cytosol] + pmet_GluDH1NADP_m [mitochondrion] -> H2O [mitochondrion] + NADP+ [mitochondrion] + L-Glutamate [mitochondrion]. Glu dehydrogenase (No2), encoded by GDH2 [AT5G07440].
- 2.1368e-06 prot_Q9S7A0 [cytosol] + pmet_GluDH1NADP_m [mitochondrion] -> H2O [mitochondrion] + NADP+ [mitochondrion] + L-Glutamate [mitochondrion]. Glu dehydrogenase (No3), encoded by GDH3 [AT3G03910].
- 3.3467e-06 prot_Q43314 [cytosol] + pmet_GluDH2NAD_m [mitochondrion] -> H+ [mitochondrion] + NADH [mitochondrion] + 2-Oxoglutarate [mitochondrion] + Ammonia [mitochondrion]. Glu dehydrogenase (No1), encoded by GDH1 [AT5G18170].
- 3.3467e-06 prot_Q38946 [cytosol] + pmet_GluDH2NAD_m [mitochondrion] -> H+ [mitochondrion] + NADH [mitochondrion] + 2-Oxoglutarate [mitochondrion] + Ammonia [mitochondrion]. Glu dehydrogenase (No2), encoded by GDH2 [AT5G07440].
- pmet_Arginase_m [mitochondrion] + 5.1728e-07 prot_P46637 [cytosol] -> L-Ornithine [mitochondrion] + Urea [mitochondrion]. Arginase (No1), encoded by ARGAH1 [AT4G08900].
- H+ [mitochondrion] + H2O [mitochondrion] + Urea [mitochondrion] + 7.9365e-08 prot_Q9SR52 [cytosol] -> CO2 [mitochondrion] + 2 Ammonia [mitochondrion]. Urease (No1), encoded by URE [AT1G67550].
- pmet_Arginase_m [mitochondrion] + 5.1728e-07 prot_Q9ZPF5 [cytosol] -> L-Ornithine [mitochondrion] + Urea [mitochondrion]. Arginase (No2), encoded by ARGAH2 [AT4G08870].
- 3.1271e-06 prot_P54887 [cytosol] + pmet_GluK_m [mitochondrion] -> Adenosine diphosphate [mitochondrion] + Glutamate 5-phosphate [mitochondrion]. Glu kinase (No1), encoded by P5CS1 [AT2G39800].
- 3.1271e-06 prot_P54888 [cytosol] + pmet_GluK_m [mitochondrion] -> Adenosine diphosphate [mitochondrion] + Glutamate 5-phosphate [mitochondrion]. Glu kinase (No2), encoded by P5CS2 [AT3G55610].
- 3.1271e-06 prot_P54888 [cytosol] + pmet_GluSeADH_m [mitochondrion] -> Orthophosphate [mitochondrion] + NADP+ [mitochondrion] + Glutamate 5-semialdehyde [mitochondrion]. GluSeA dehydrogenase (No1), encoded by P5CS2 [AT3G55610].
- 3.1271e-06 prot_P54887 [cytosol] + pmet_GluSeADH_m [mitochondrion] -> Orthophosphate [mitochondrion] + NADP+ [mitochondrion] + Glutamate 5-semialdehyde [mitochondrion]. GluSeA dehydrogenase (No2), encoded by P5CS1 [AT2G39800].
- pmet_ProDHNAD_m [mitochondrion] + 8.2919e-06 prot_P92983 [cytosol] -> 2 H+ [mitochondrion] + NADH [mitochondrion] + 1-Pyrroline-5-carboxylate [mitochondrion]. Pro dehydrogenase (No1), encoded by ERD5 [AT3G30775].
- 1-Pyrroline-5-carboxylate [mitochondrion] -> 1-Pyrroline-5-carboxylate [cytosol]. P5C exporter, no gene assigned.
- NAD+ [mitochondrion] + 2 H2O [mitochondrion] + 1-Pyrroline-5-carboxylate [mitochondrion] + 2.3148e-05 prot_Q8VZC3 [cytosol] -> H+ [mitochondrion] + NADH [mitochondrion] + L-Glutamate [mitochondrion]. P5C dehydrogenase (No1), encoded by ALDH12A1 [AT5G62530].
- 2 H2O [mitochondrion] + NADP+ [mitochondrion] + 1-Pyrroline-5-carboxylate [mitochondrion] + 9.2593e-05 prot_Q8VZC3 [cytosol] -> H+ [mitochondrion] + NADPH [mitochondrion] + L-Glutamate [mitochondrion]. P5C dehydrogenase (No1), encoded by ALDH12A1 [AT5G62530].
- pmet_ProDHNAD_m [mitochondrion] + 8.2919e-06 prot_Q6NKX1 [cytosol] -> 2 H+ [mitochondrion] + NADH [mitochondrion] + 1-Pyrroline-5-carboxylate [mitochondrion]. Pro dehydrogenase (No2), encoded by AT5G38710.
- 8.2919e-06 prot_P92983 [cytosol] + pmet_ProDHNADP_m [mitochondrion] -> 2 H+ [mitochondrion] + NADPH [mitochondrion] + 1-Pyrroline-5-carboxylate [mitochondrion]. Pro dehydrogenase (No1), encoded by ERD5 [AT3G30775].
- 8.2919e-06 prot_Q6NKX1 [cytosol] + pmet_ProDHNADP_m [mitochondrion] -> 2 H+ [mitochondrion] + NADPH [mitochondrion] + 1-Pyrroline-5-carboxylate [mitochondrion]. Pro dehydrogenase (No2), encoded by AT5G38710.
- pmet_AOX1A_m [mitochondrion] + 2.4582e-07 prot_Q39219 [cytosol] -> 2 H2O [mitochondrion] + 2 Ubiquinone [mitochondrion]. Ubiquinol oxidase 1a (No1), encoded by AOX1A [AT3G22370].
- pmet_AOX1A_m [mitochondrion] + 2.4582e-07 prot_O23913 [cytosol] -> 2 H2O [mitochondrion] + 2 Ubiquinone [mitochondrion]. Ubiquinol oxidase 1a (No2), encoded by AOX1B [AT3G22360].
- pmet_AOX1A_m [mitochondrion] + 2.4582e-07 prot_O22048 [cytosol] -> 2 H2O [mitochondrion] + 2 Ubiquinone [mitochondrion]. Ubiquinol oxidase 1a (No3), encoded by AOX1C [AT3G27620].
- pmet_AOX1A_m [mitochondrion] + 2.4582e-07 prot_O22049 [cytosol] -> 2 H2O [mitochondrion] + 2 Ubiquinone [mitochondrion]. Ubiquinol oxidase 1a (No4), encoded by AOX2 [AT5G64210].
- pmet_AOX1A_m [mitochondrion] + 2.4582e-07 prot_Q8LEE7 [cytosol] -> 2 H2O [mitochondrion] + 2 Ubiquinone [mitochondrion]. Ubiquinol oxidase 1a (No5), encoded by AOX1D [AT1G32350].
- 4.8393e-07 prot_P46643 [cytosol] + pmet_AspAT2_m [mitochondrion] -> Pyruvate [mitochondrion] + L-Aspartate [mitochondrion]. Asp aminotransferase (No1), encoded by ASP1 [AT2G30970].
- 4.8393e-07 prot_P46248 [cytosol] + pmet_AspAT2_m [mitochondrion] -> Pyruvate [mitochondrion] + L-Aspartate [mitochondrion]. Asp aminotransferase (No2), encoded by ASP5 [AT4G31990].
- pmet_NDA2_1_m [mitochondrion] + 0.0089606 prot_Q8GWA1 [cytosol] -> NAD+ [mitochondrion] + Ubiquinol [mitochondrion]. NADH dehydrogenase (No1), encoded by NDA1 [AT1G07180].
- pmet_NDA2_1_m [mitochondrion] + 0.0089606 prot_O80874 [cytosol] -> NAD+ [mitochondrion] + Ubiquinol [mitochondrion]. NADH dehydrogenase (No2), encoded by NDA2 [AT2G29990].
- pmet_NDA2_1_m [mitochondrion] + 0.0089606 prot_Q1JPL4 [cytosol] -> NAD+ [mitochondrion] + Ubiquinol [mitochondrion]. NADH dehydrogenase (No3), encoded by NDB1 [AT4G28220].
- pmet_NDA2_1_m [mitochondrion] + 0.0089606 prot_Q94BV7 [cytosol] -> NAD+ [mitochondrion] + Ubiquinol [mitochondrion]. NADH dehydrogenase (No4), encoded by NDB2 [AT4G05020].
- pmet_NDA2_1_m [mitochondrion] + 0.0089606 prot_F4JJJ3 [cytosol] -> NAD+ [mitochondrion] + Ubiquinol [mitochondrion]. NADH dehydrogenase (No5), encoded by NDB3 [AT4G21490].
- pmet_NDA2_1_m [mitochondrion] + 0.0089606 prot_Q9SKT7 [cytosol] -> NAD+ [mitochondrion] + Ubiquinol [mitochondrion]. NADH dehydrogenase (No6), encoded by NDB4 [AT2G20800].
- 1.3889e-06 prot_Q8GXR9 [cytosol] + pmet_NDA2_1_m [mitochondrion] -> NAD+ [mitochondrion] + Ubiquinol [mitochondrion]. NADH dehydrogenase (No7), encoded by NDC1 [AT5G08740].
- 0.0089606 prot_Q8GWA1 [cytosol] + pmet_NDA2_2_m [mitochondrion] -> Ubiquinol [mitochondrion] + NADP+ [mitochondrion]. NADH dehydrogenase (No1), encoded by NDA1 [AT1G07180].
- 0.0089606 prot_O80874 [cytosol] + pmet_NDA2_2_m [mitochondrion] -> Ubiquinol [mitochondrion] + NADP+ [mitochondrion]. NADH dehydrogenase (No2), encoded by NDA2 [AT2G29990].
- 0.0089606 prot_Q1JPL4 [cytosol] + pmet_NDA2_2_m [mitochondrion] -> Ubiquinol [mitochondrion] + NADP+ [mitochondrion]. NADH dehydrogenase (No3), encoded by NDB1 [AT4G28220].
- 0.0089606 prot_Q94BV7 [cytosol] + pmet_NDA2_2_m [mitochondrion] -> Ubiquinol [mitochondrion] + NADP+ [mitochondrion]. NADH dehydrogenase (No4), encoded by NDB2 [AT4G05020].
- 0.0089606 prot_F4JJJ3 [cytosol] + pmet_NDA2_2_m [mitochondrion] -> Ubiquinol [mitochondrion] + NADP+ [mitochondrion]. NADH dehydrogenase (No5), encoded by NDB3 [AT4G21490].
- 0.0089606 prot_Q9SKT7 [cytosol] + pmet_NDA2_2_m [mitochondrion] -> Ubiquinol [mitochondrion] + NADP+ [mitochondrion]. NADH dehydrogenase (No6), encoded by NDB4 [AT2G20800].
- 0.0089606 prot_Q8GXR9 [cytosol] + pmet_NDA2_2_m [mitochondrion] -> Ubiquinol [mitochondrion] + NADP+ [mitochondrion]. NADH dehydrogenase (No7), encoded by NDC1 [AT5G08740].
- 2 H+ [mitochondrion] + H2O [mitochondrion] + Adenosine triphosphate [mitochondrion] -> pmet_cplx5_m_REV [cytosol]. ATP synthase (reversible) (arm), encoded by (atp1 [ATMG01190] and AT5G08670 and ATP3 [AT2G33040] and ATP5 [AT5G13450] and AT1G51650 and ATMG00410 and ATMG00640 and ATMG01080 and ATPQ [AT3G52300]) or (atp1 [ATMG01190] and AT5G08690 and ATP3 [AT2G33040] and ATP5 [AT5G13450] and AT1G51650 and ATMG00410 and ATMG00640 and ATMG01080 and ATPQ [AT3G52300]) or (atp1 [ATMG01190] and AT5G08680 and ATP3 [AT2G33040] and ATP5 [AT5G13450] and AT1G51650 and ATMG00410 and ATMG00640 and ATMG01080 and ATPQ [AT3G52300]) or (atp1 [ATMG01190] and AT5G08670 and ATP3 [AT2G33040] and AT5G47030 and AT1G51650 and ATMG00410 and ATMG00640 and ATMG01080 and ATPQ [AT3G52300]) or (atp1 [ATMG01190] and AT5G08690 and ATP3 [AT2G33040] and AT5G47030 and AT1G51650 and ATMG00410 and ATMG00640 and ATMG01080 and ATPQ [AT3G52300]) or (atp1 [ATMG01190] and AT5G08680 and ATP3 [AT2G33040] and AT5G47030 and AT1G51650 and ATMG00410 and ATMG00640 and ATMG01080 and ATPQ [AT3G52300]) or (atp1 [ATMG01190] and AT5G08670 and ATP3 [AT2G33040] and ATP5 [AT5G13450] and AT1G51650 and ATMG01170 and ATMG00640 and ATMG01080 and ATPQ [AT3G52300]) or (atp1 [ATMG01190] and AT5G08690 and ATP3 [AT2G33040] and ATP5 [AT5G13450] and AT1G51650 and ATMG01170 and ATMG00640 and ATMG01080 and ATPQ [AT3G52300]) or (atp1 [ATMG01190] and AT5G08680 and ATP3 [AT2G33040] and ATP5 [AT5G13450] and AT1G51650 and ATMG01170 and ATMG00640 and ATMG01080 and ATPQ [AT3G52300]) or (atp1 [ATMG01190] and AT5G08670 and ATP3 [AT2G33040] and AT5G47030 and AT1G51650 and ATMG01170 and ATMG00640 and ATMG01080 and ATPQ [AT3G52300]) or (atp1 [ATMG01190] and AT5G08690 and ATP3 [AT2G33040] and AT5G47030 and AT1G51650 and ATMG01170 and ATMG00640 and ATMG01080 and ATPQ [AT3G52300]) or (atp1 [ATMG01190] and AT5G08680 and ATP3 [AT2G33040] and AT5G47030 and AT1G51650 and ATMG01170 and ATMG00640 and ATMG01080 and ATPQ [AT3G52300]) or (atp1 [ATMG01190] and AT5G08670 and ATP3 [AT2G33040] and ATP5 [AT5G13450] and AT1G51650 and ATMG00410 and ATMG00480 and ATMG01080 and ATPQ [AT3G52300]) or (atp1 [ATMG01190] and AT5G08690 and ATP3 [AT2G33040] and ATP5 [AT5G13450] and AT1G51650 and ATMG00410 and ATMG00480 and ATMG01080 and ATPQ [AT3G52300]) or (atp1 [ATMG01190] and AT5G08680 and ATP3 [AT2G33040] and ATP5 [AT5G13450] and AT1G51650 and ATMG00410 and ATMG00480 and ATMG01080 and ATPQ [AT3G52300]) or (atp1 [ATMG01190] and AT5G08670 and ATP3 [AT2G33040] and AT5G47030 and AT1G51650 and ATMG00410 and ATMG00480 and ATMG01080 and ATPQ [AT3G52300]) or (atp1 [ATMG01190] and AT5G08690 and ATP3 [AT2G33040] and AT5G47030 and AT1G51650 and ATMG00410 and ATMG00480 and ATMG01080 and ATPQ [AT3G52300]) or (atp1 [ATMG01190] and AT5G08680 and ATP3 [AT2G33040] and AT5G47030 and AT1G51650 and ATMG00410 and ATMG00480 and ATMG01080 and ATPQ [AT3G52300]) or (atp1 [ATMG01190] and AT5G08670 and ATP3 [AT2G33040] and ATP5 [AT5G13450] and AT1G51650 and ATMG01170 and ATMG00480 and ATMG01080 and ATPQ [AT3G52300]) or (atp1 [ATMG01190] and AT5G08690 and ATP3 [AT2G33040] and ATP5 [AT5G13450] and AT1G51650 and ATMG01170 and ATMG00480 and ATMG01080 and ATPQ [AT3G52300]) or (atp1 [ATMG01190] and AT5G08680 and ATP3 [AT2G33040] and ATP5 [AT5G13450] and AT1G51650 and ATMG01170 and ATMG00480 and ATMG01080 and ATPQ [AT3G52300]) or (atp1 [ATMG01190] and AT5G08670 and ATP3 [AT2G33040] and AT5G47030 and AT1G51650 and ATMG01170 and ATMG00480 and ATMG01080 and ATPQ [AT3G52300]) or (atp1 [ATMG01190] and AT5G08690 and ATP3 [AT2G33040] and AT5G47030 and AT1G51650 and ATMG01170 and ATMG00480 and ATMG01080 and ATPQ [AT3G52300]) or (atp1 [ATMG01190] and AT5G08680 and ATP3 [AT2G33040] and AT5G47030 and AT1G51650 and ATMG01170 and ATMG00480 and ATMG01080 and ATPQ [AT3G52300]) or (atp1 [ATMG01190] and AT5G08670 and ATP3 [AT2G33040] and ATP5 [AT5G13450] and AT1G51650 and ATMG00410 and ATMG00640 and AT2G07671 and ATPQ [AT3G52300]) or (atp1 [ATMG01190] and AT5G08690 and ATP3 [AT2G33040] and ATP5 [AT5G13450] and AT1G51650 and ATMG00410 and ATMG00640 and AT2G07671 and ATPQ [AT3G52300]) or (atp1 [ATMG01190] and AT5G08680 and ATP3 [AT2G33040] and ATP5 [AT5G13450] and AT1G51650 and ATMG00410 and ATMG00640 and AT2G07671 and ATPQ [AT3G52300]) or (atp1 [ATMG01190] and AT5G08670 and ATP3 [AT2G33040] and AT5G47030 and AT1G51650 and ATMG00410 and ATMG00640 and AT2G07671 and ATPQ [AT3G52300]) or (atp1 [ATMG01190] and AT5G08690 and ATP3 [AT2G33040] and AT5G47030 and AT1G51650 and ATMG00410 and ATMG00640 and AT2G07671 and ATPQ [AT3G52300]) or (atp1 [ATMG01190] and AT5G08680 and ATP3 [AT2G33040] and AT5G47030 and AT1G51650 and ATMG00410 and ATMG00640 and AT2G07671 and ATPQ [AT3G52300]) or (atp1 [ATMG01190] and AT5G08670 and ATP3 [AT2G33040] and ATP5 [AT5G13450] and AT1G51650 and ATMG01170 and ATMG00640 and AT2G07671 and ATPQ [AT3G52300]) or (atp1 [ATMG01190] and AT5G08690 and ATP3 [AT2G33040] and ATP5 [AT5G13450] and AT1G51650 and ATMG01170 and ATMG00640 and AT2G07671 and ATPQ [AT3G52300]) or (atp1 [ATMG01190] and AT5G08680 and ATP3 [AT2G33040] and ATP5 [AT5G13450] and AT1G51650 and ATMG01170 and ATMG00640 and AT2G07671 and ATPQ [AT3G52300]) or (atp1 [ATMG01190] and AT5G08670 and ATP3 [AT2G33040] and AT5G47030 and AT1G51650 and ATMG01170 and ATMG00640 and AT2G07671 and ATPQ [AT3G52300]) or (atp1 [ATMG01190] and AT5G08690 and ATP3 [AT2G33040] and AT5G47030 and AT1G51650 and ATMG01170 and ATMG00640 and AT2G07671 and ATPQ [AT3G52300]) or (atp1 [ATMG01190] and AT5G08680 and ATP3 [AT2G33040] and AT5G47030 and AT1G51650 and ATMG01170 and ATMG00640 and AT2G07671 and ATPQ [AT3G52300]) or (atp1 [ATMG01190] and AT5G08670 and ATP3 [AT2G33040] and ATP5 [AT5G13450] and AT1G51650 and ATMG00410 and ATMG00480 and AT2G07671 and ATPQ [AT3G52300]) or (atp1 [ATMG01190] and AT5G08690 and ATP3 [AT2G33040] and ATP5 [AT5G13450] and AT1G51650 and ATMG00410 and ATMG00480 and AT2G07671 and ATPQ [AT3G52300]) or (atp1 [ATMG01190] and AT5G08680 and ATP3 [AT2G33040] and ATP5 [AT5G13450] and AT1G51650 and ATMG00410 and ATMG00480 and AT2G07671 and ATPQ [AT3G52300]) or (atp1 [ATMG01190] and AT5G08670 and ATP3 [AT2G33040] and AT5G47030 and AT1G51650 and ATMG00410 and ATMG00480 and AT2G07671 and ATPQ [AT3G52300]) or (atp1 [ATMG01190] and AT5G08690 and ATP3 [AT2G33040] and AT5G47030 and AT1G51650 and ATMG00410 and ATMG00480 and AT2G07671 and ATPQ [AT3G52300]) or (atp1 [ATMG01190] and AT5G08680 and ATP3 [AT2G33040] and AT5G47030 and AT1G51650 and ATMG00410 and ATMG00480 and AT2G07671 and ATPQ [AT3G52300]) or (atp1 [ATMG01190] and AT5G08670 and ATP3 [AT2G33040] and ATP5 [AT5G13450] and AT1G51650 and ATMG01170 and ATMG00480 and AT2G07671 and ATPQ [AT3G52300]) or (atp1 [ATMG01190] and AT5G08690 and ATP3 [AT2G33040] and ATP5 [AT5G13450] and AT1G51650 and ATMG01170 and ATMG00480 and AT2G07671 and ATPQ [AT3G52300]) or (atp1 [ATMG01190] and AT5G08680 and ATP3 [AT2G33040] and ATP5 [AT5G13450] and AT1G51650 and ATMG01170 and ATMG00480 and AT2G07671 and ATPQ [AT3G52300]) or (atp1 [ATMG01190] and AT5G08670 and ATP3 [AT2G33040] and AT5G47030 and AT1G51650 and ATMG01170 and ATMG00480 and AT2G07671 and ATPQ [AT3G52300]) or (atp1 [ATMG01190] and AT5G08690 and ATP3 [AT2G33040] and AT5G47030 and AT1G51650 and ATMG01170 and ATMG00480 and AT2G07671 and ATPQ [AT3G52300]) or (atp1 [ATMG01190] and AT5G08680 and ATP3 [AT2G33040] and AT5G47030 and AT1G51650 and ATMG01170 and ATMG00480 and AT2G07671 and ATPQ [AT3G52300]).